iECO111_1330 (pascalaldo/bigg_models_data): Murein Recycling
Organism: an organism or community that the file does not name
38 reactions and 29 genes.

- H2O + D-Alanyl-D-alanine → 2 D-Alanine in the cytosol. D-alanine-D-alanine dipeptidase (EC 3.4.13.22), encoded by ECO111_1878.
- H2O + two disacharide linked murein units, tripeptide crosslinked tetrapeptide (A2pm->D-ala) (middle of chain) → two linked disacharide tetrapeptide and tripeptide murein units (uncrosslinked, middle of chain) in the periplasm. murein D,D-endopeptidase (murein3px4p) (periplasm), encoded by ECO111_4007 or ECO111_3076 or ECO111_2852.
- two linked disacharide tetrapeptide and tripeptide murein units (uncrosslinked, middle of chain) → N-Acetyl-D-glucosamine(anhydrous)N-Acetylmuramyl-tripeptide + N-Acetyl-D-glucosamine(anhydrous)N-Acetylmuramyl-tetrapeptide in the periplasm. murein lytic transglycosylase (murein4p3p) (periplasm), encoded by ECO111_1522 or ECO111_3284 or ECO111_3714 or ECO111_5253 or ECO111_3538 or ECO111_3419.
- N-Acetyl-D-glucosamine(anhydrous)N-Acetylmuramyl-tripeptide + H2O → N-Acetyl-D-glucosamine(anhydrous)N-Acetylmuramic acid + L-alanine-D-glutamate-meso-2,6-diaminoheptanedioate in the periplasm. N-Acetyl-D-glucosamine(anhydrous)N-Acetylmuramyl-tripeptide amidase (periplasm), encoded by ECO111_3164 or ECO111_3545 or ECO111_5045.
- ATP [cytosol] + L-alanine-D-glutamate-meso-2,6-diaminoheptanedioate [periplasm] + H2O [cytosol] → Phosphate [cytosol] + H+ [cytosol] + L-alanine-D-glutamate-meso-2,6-diaminoheptanedioate [cytosol] + ADP [cytosol]. tripeptide (LalaDgluMdap) transport via ABC system (periplasm), encoded by ECO111_1716 and ECO111_1571 and ECO111_1572 and ECO111_1573 and ECO111_1574.
- H2O + L-alanine-D-glutamate-meso-2,6-diaminoheptanedioate → L-alanine-D-glutamate + meso-2,6-Diaminoheptanedioate in the cytosol. L-alanyl-gamma-D-glutamyl-meso-diaminopimelate hydrolase, encoded by ECO111_1711.
- L-alanine-D-glutamate ⇌ L-alanine-L-glutamate in the cytosol. L-alanyl-gamma-glutamate epimerase (EC 5.1.1.20), encoded by ECO111_1710.
- H2O + L-alanine-L-glutamate → L-Glutamate + L-Alanine in the cytosol. L-alanyl-gamma-L-glutamate peptidase (EC 3.4.13.18), encoded by ECO111_0299.
- ATP + UDP-N-acetylmuramate + L-alanine-D-glutamate-meso-2,6-diaminoheptanedioate → UDP-N-acetylmuramoyl-L-alanyl-D-gamma-glutamyl-meso-2,6-diaminopimelate + H+ + Phosphate + ADP in the cytosol. UDP-N-acetylmuramate:L-alanyl-gamma-D-glutamyl-meso-diaminopimelate ligase, encoded by ECO111_5118.
- N-Acetyl-D-glucosamine(anhydrous)N-Acetylmuramic acid [periplasm] + H+ [periplasm] → N-Acetyl-D-glucosamine(anhydrous)N-Acetylmuramic acid [cytosol] + H+ [cytosol]. GlcNAc-anhMurNAc transport in via proton symport (periplasm), encoded by ECO111_0466.
- H2O + N-Acetyl-D-glucosamine(anhydrous)N-Acetylmuramic acid → N-Acetyl-D-glucosamine + 1,6-anhydrous-N-Acetylmuramate in the cytosol. N-Acetyl-D-glucosamine(anhydrous)N-Acetylmuramyl beta -1,4-N-acetylglucosaminidase, encoded by ECO111_1384.
- ATP + N-Acetyl-D-glucosamine → H+ + N-Acetyl-D-glucosamine 6-phosphate + ADP in the cytosol. N-acetylglucosamine kinase (EC 2.7.1.59), encoded by ECO111_1396.
- ATP + 1,6-anhydrous-N-Acetylmuramate + H2O → N-acetylmuramate 6-phosphate + H+ + ADP in the cytosol. 1,6-anhydrous-N-Acetylmuramate kinase, encoded by ECO111_2110.
- H+ [periplasm] + N-Acetyl-D-glucosamine(anhydrous)N-Acetylmuramyl-tripeptide [periplasm] → N-Acetyl-D-glucosamine(anhydrous)N-Acetylmuramyl-tripeptide [cytosol] + H+ [cytosol]. GlcNAc-anhMurNAc tripeptide transport in via proton symport (periplasm), encoded by ECO111_0466.
- H2O + N-Acetyl-D-glucosamine(anhydrous)N-Acetylmuramyl-tripeptide → L-alanine-D-glutamate-meso-2,6-diaminoheptanedioate + N-Acetyl-D-glucosamine(anhydrous)N-Acetylmuramic acid in the cytosol. N-Acetyl-D-glucosamine(anhydrous)N-Acetylmuramyl-tripeptide amidase, encoded by ECO111_0111.
- N-Acetyl-D-glucosamine(anhydrous)N-Acetylmuramyl-tripeptide + H2O → 1,6-anhydrous-N-Acetylmuramyl-tripeptide + N-Acetyl-D-glucosamine in the cytosol. N-Acetyl-D-glucosamine(anhydrous)N-Acetylmuramyl-tripeptide beta -1,4-N-acetylglucosaminidase, encoded by ECO111_1384.
- H2O + 1,6-anhydrous-N-Acetylmuramyl-tripeptide → 1,6-anhydrous-N-Acetylmuramate + L-alanine-D-glutamate-meso-2,6-diaminoheptanedioate in the cytosol. anhydrous-N-Acetylmuramyl-tripeptide amidase, encoded by ECO111_0111.
- H2O + N-Acetyl-D-glucosamine(anhydrous)N-Acetylmuramyl-tetrapeptide → N-Acetyl-D-glucosamine(anhydrous)N-Acetylmuramic acid + L-alanine-D-glutamate-meso-2,6-diaminoheptanedioate-D-alanine in the periplasm. N-Acetyl-D-glucosamine(anhydrous)N-Acetylmuramyl-tetrapeptide amidase (periplasm), encoded by ECO111_3164 or ECO111_3545 or ECO111_5045.
- L-alanine-D-glutamate-meso-2,6-diaminoheptanedioate-D-alanine + H2O → L-alanine-D-glutamate-meso-2,6-diaminoheptanedioate + D-Alanine in the periplasm. tetrapeptide L,D-carboxypeptidase (periplasm), no gene assigned.
- L-alanine-D-glutamate-meso-2,6-diaminoheptanedioate-D-alanine [periplasm] + H2O [cytosol] + ATP [cytosol] → Phosphate [cytosol] + ADP [cytosol] + H+ [cytosol] + L-alanine-D-glutamate-meso-2,6-diaminoheptanedioate-D-alanine [cytosol]. tetrapeptide (LalaDgluMdapDala) transport via ABC system (periplasm), encoded by ECO111_1570 and ECO111_1571 and ECO111_1572 and ECO111_1573 and ECO111_1574.
- H2O + L-alanine-D-glutamate-meso-2,6-diaminoheptanedioate-D-alanine → D-Alanine + L-alanine-D-glutamate-meso-2,6-diaminoheptanedioate in the cytosol. tetrapeptide L,D-carboxypeptidase, encoded by ECO111_1521.
- ATP + UDP-N-acetylmuramate + L-alanine-D-glutamate-meso-2,6-diaminoheptanedioate-D-alanine → UDP-N-acetylmuramoyl-L-alanyl-D-gamma-glutamyl-meso-2,6-diaminopimelate-D-alanine + Phosphate + H+ + ADP in the cytosol. UDP-N-acetylmuramate:L-alanyl-gamma-D-glutamyl-meso-diaminopimelate-D-alanine ligase, encoded by ECO111_5118.
- UDP-N-acetylmuramoyl-L-alanyl-D-gamma-glutamyl-meso-2,6-diaminopimelate-D-alanine + H2O → D-Alanine + UDP-N-acetylmuramoyl-L-alanyl-D-gamma-glutamyl-meso-2,6-diaminopimelate in the cytosol. UDP-N-acetylmuramoyl-L-alanyl-D-gamma-glutamyl-meso-2,6-diaminopimelate-D-alanine L,D-carboxypeptidase, encoded by ECO111_1521.
- H2O + N-Acetyl-D-glucosamine(anhydrous)N-Acetylmuramyl-tetrapeptide → D-Alanine + N-Acetyl-D-glucosamine(anhydrous)N-Acetylmuramyl-tripeptide in the periplasm. N-Acetyl-D-glucosamine(anhydrous)N-Acetylmuramyl-tetrapeptide L,D-carboxypeptidase (periplasmic), no gene assigned.
- H+ [periplasm] + N-Acetyl-D-glucosamine(anhydrous)N-Acetylmuramyl-tetrapeptide [periplasm] → N-Acetyl-D-glucosamine(anhydrous)N-Acetylmuramyl-tetrapeptide [cytosol] + H+ [cytosol]. GlcNAc-anhMurNAc tetrapeptide transport in via proton symport (periplasm), encoded by ECO111_0466.
- N-Acetyl-D-glucosamine(anhydrous)N-Acetylmuramyl-tetrapeptide + H2O → N-Acetyl-D-glucosamine(anhydrous)N-Acetylmuramic acid + L-alanine-D-glutamate-meso-2,6-diaminoheptanedioate-D-alanine in the cytosol. N-Acetyl-D-glucosamine(anhydrous)N-Acetylmuramyl-tetrapeptide amidase, encoded by ECO111_0111.
- N-Acetyl-D-glucosamine(anhydrous)N-Acetylmuramyl-tetrapeptide + H2O → D-Alanine + N-Acetyl-D-glucosamine(anhydrous)N-Acetylmuramyl-tripeptide in the cytosol. N-Acetyl-D-glucosamine(anhydrous)N-Acetylmuramyl-tetrapeptide L,D-carboxypeptidase, encoded by ECO111_1521.
- N-Acetyl-D-glucosamine(anhydrous)N-Acetylmuramyl-tetrapeptide + H2O → 1,6-anhydrous-N-Acetylmuramyl-tetrapeptide + N-Acetyl-D-glucosamine in the cytosol. N-Acetyl-D-glucosamine(anhydrous)N-Acetylmuramyl-tetrapeptide beta -1,4-N-acetylglucosaminidase, encoded by ECO111_1384.
- 1,6-anhydrous-N-Acetylmuramyl-tetrapeptide + H2O → 1,6-anhydrous-N-Acetylmuramate + L-alanine-D-glutamate-meso-2,6-diaminoheptanedioate-D-alanine in the cytosol. anhydrous-N-Acetylmuramyl-tetrapeptide amidase, encoded by ECO111_0111.
- 1,6-anhydrous-N-Acetylmuramyl-tetrapeptide + H2O → D-Alanine + 1,6-anhydrous-N-Acetylmuramyl-tripeptide in the cytosol. anhydrous-N-Acetylmuramyl-tetrapeptide L,D-carboxypeptidase, encoded by ECO111_1521.
- H2O + two disacharide linked murein units, pentapeptide crosslinked tetrapeptide (A2pm->D-ala) (middle of chain) → two linked disacharide pentapeptide and tetrapeptide murein units (uncrosslinked, middle of chain) in the periplasm. murein D,D-endopeptidase (murein5px4p) (periplasm), encoded by ECO111_4007 or ECO111_3076 or ECO111_2852.
- H2O + three disacharide linked murein units (tetrapeptide crosslinked tetrapeptide (A2pm->D-ala) & tetrapeptide corsslinked tetrapeptide (A2pm->D-ala)) (middle of chain) → three disacharide linked murein units (tetrapeptide crosslinked tetrapeptide (A2pm->D-ala), one uncrosslinked tetrapaptide) (middle of chain) in the periplasm. murein D,D-endopeptidase (murein4px4px4p) (periplasm), encoded by ECO111_4007 or ECO111_3076 or ECO111_2852.
- three disacharide linked murein units (tetrapeptide crosslinked tetrapeptide (A2pm->D-ala), one uncrosslinked tetrapaptide) (middle of chain) → two disacharide linked murein units, tetrapeptide corsslinked tetrapeptide (A2pm->D-ala) (middle of chain) + N-Acetyl-D-glucosamine(anhydrous)N-Acetylmuramyl-tetrapeptide in the periplasm. murein lytic transglycosylase (murein4px4p4p) (periplasm), encoded by ECO111_3419 or ECO111_1522 or ECO111_3714 or ECO111_3284 or ECO111_5253 or ECO111_3538.
- two disacharide linked murein units, tetrapeptide corsslinked tetrapeptide (A2pm->D-ala) (middle of chain) + H2O → two linked disacharide tetrapeptide murein units (uncrosslinked, middle of chain) in the periplasm. murein D,D-endopeptidase (murein4px4p) (periplasm), encoded by ECO111_4007 or ECO111_3076 or ECO111_2852.
- two linked disacharide tetrapeptide murein units (uncrosslinked, middle of chain) → 2 N-Acetyl-D-glucosamine(anhydrous)N-Acetylmuramyl-tetrapeptide in the periplasm. murein lytic transglycosylase (murein4p4p) (periplasm), encoded by ECO111_3284 or ECO111_3714 or ECO111_5253 or ECO111_3538 or ECO111_3419 or ECO111_1522.
- two disacharide linked murein units, tripeptide crosslinked tripeptide (A2pm->A2pm) (middle of chain) + H2O → two linked disacharide tripeptide murein units (uncrosslinked, middle of chain) in the periplasm. murein L,D-endopeptidase (murein3px3p) (periplasm), no gene assigned.
- two linked disacharide tripeptide murein units (uncrosslinked, middle of chain) → 2 N-Acetyl-D-glucosamine(anhydrous)N-Acetylmuramyl-tripeptide in the periplasm. murein lytic transglycosylase (murein3p3p) (periplasm), encoded by ECO111_1522 or ECO111_3714 or ECO111_3284 or ECO111_5253 or ECO111_3538 or ECO111_3419.
- H2O + two disacharide linked murein units, pentapeptide corsslinked tripeptide (A2pm->A2pm) (middle of chain) → two linked disacharide pentapeptide and tripeptide murein units (uncrosslinked, middle of chain) in the periplasm. murein L,D-endopeptidase (murein5px3p) (periplasm), no gene assigned.